# Cardiolipin Biosynthesis CL(a-13:0/i-13:0/i-22:0/i-17:0)[rac] (PW588620)

Organism: Bos taurus
Category: Metabolic
Propagated by homology from PW387711

## Summary
Cardiolipin (CL) is an important component of the inner mitochondrial membrane where it constitutes about 20% of the total lipid composition. It is essential for the optimal function of numerous enzymes that are involved in mitochondrial energy metabolism (Wikipedia). Cardiolipin biosynthesis occurs mainly in the mitochondria, but there also exists an alternative synthesis route for CDP-diacylglycerol that takes place in the endoplasmic reticulum. This second route may supplement this pathway. All membrane-localized enzymes are coloured dark green in the image. First, dihydroxyacetone phosphate (or glycerone phosphate) from glycolysis is used by the cytosolic enzyme glycerol-3-phosphate dehydrogenase [NAD(+)] to synthesize sn-glycerol 3-phosphate. Second, the mitochondrial outer membrane enzyme glycerol-3-phosphate acyltransferase esterifies an acyl-group to the sn-1 position of sn-glycerol 3-phosphate to form 1-acyl-sn-glycerol 3-phosphate (lysophosphatidic acid or LPA). Third, the enzyme 1-acyl-sn-glycerol-3-phosphate acyltransferase converts LPA into phosphatidic acid (PA or 1,2-diacyl-sn-glycerol 3-phosphate) by esterifying an acyl-group to the sn-2 position of the glycerol backbone. PA is then transferred to the inner mitochondrial membrane to continue cardiolipin synthesis. Fourth, magnesium-dependent phosphatidate cytidylyltransferase catalyzes the conversion of PA into CDP-diacylglycerol. Fifth, CDP-diacylglycerol--glycerol-3-phosphate 3-phosphatidyltransferase synthesizes phosphatidylglycerophosphate (PGP). Sixth, phosphatidylglycerophosphatase and protein-tyrosine phosphatase dephosphorylates PGP to form phosphatidylglycerol (PG). Last, cardiolipin synthase catalyzes the synthesis of cardiolipin by transferring a phosphatidyl group from a second CDP-diacylglycerol to PG. It requires a divalent metal cation cofactor.

## Reactions among these elements
1. Dihydroxyacetone phosphate + NADH => Glycerol 3-phosphate + NAD; catalyst: Glycerol-3-phosphate dehydrogenase [NAD(+)], cytoplasmic (GPD1)
2. Anteisotridecanoyl-CoA + Glycerol 3-phosphate => Coenzyme A + LysoPA(a-13:0/0:0); catalyst: Glycerol-3-phosphate acyltransferase
3. LysoPA(a-13:0/0:0) + Isotridecanoyl-CoA => PA(a-13:0/i-13:0) + Coenzyme A; catalyst: 1-Acyl-sn-glycerol-3-phosphate acyltransferase epsilon
4. Cytidine triphosphate + PA(a-13:0/i-13:0) => Pyrophosphate + CDP-DG(a-13:0/i-13:0); catalyst: Phosphatidate cytidylyltransferase 2
5. CDP-DG(a-13:0/i-13:0) + Glycerol 3-phosphate => PGP(a-13:0/i-13:0) + Cytidine monophosphate; catalyst: CDP-diacylglycerol--glycerol-3-phosphate 3-phosphatidyltransferase, mitochondrial

## Proteins
Glycerol-3-phosphate dehydrogenase [NAD(+)], cytoplasmic (GPD1, Q5EA88); Glycerol-3-phosphate dehydrogenase [NAD(+)], cytoplasmic (GPD1, Q2HJE6); Phosphatidate cytidylyltransferase 2 (CDS2, A0JNC1); CDP-diacylglycerol--glycerol-3-phosphate 3-phosphatidyltransferase, mitochondrial (PGS1, Q2KJ28); Glycerol-3-phosphate acyltransferase; 1-Acyl-sn-glycerol-3-phosphate acyltransferase epsilon; Phosphatidylglycerophosphatase and protein-tyrosine phosphatase 1; Cardiolipin synthase

## Genes in the diagram
GPAM, AGPAT4, PTPMT1, CRLS1

## Metabolites
Anteisotridecanoyl-CoA; CDP-DG(a-13:0/i-13:0); CDP-DG(i-22:0/i-17:0); Coenzyme A; Cytidine monophosphate; Cytidine triphosphate; Dihydroxyacetone phosphate; Glycerol 3-phosphate; Hydrogen Ion; Isotridecanoyl-CoA; LysoPA(a-13:0/0:0); NAD; NADH; PA(a-13:0/i-13:0); PG(16:0/16:0); PGP(a-13:0/i-13:0); Phosphate; Pyrophosphate; Water